Organism: Laribacter hongkongensis HLHK9
Category: Metabolite Pathway / Metabolic
Propagated by homology from SMP0002055

Description:
This pathway demonstrate the biosynthesis of thiazole moiety in E.coli K-12 strain and Salmonella enterica serovar Typhimurium. L-Tyrosine is generated from tyrosine biosynthesis. With S-Adenosylmethionine and NADPH, L-Tyrosine can be catalyzed into four different small molecules: 4-methylcatechol, dehydroglycine, 5'-deoxyadenosine and L-methionine as well as NADP by dehydroglycine synthase (encoded by thiH gene). Meanwhile, 1-deoxyxylulose-5-phosphate synthase (encoded by dxs gene) catalyzes pyruvic acid and D-Glyceraldehyde 3-phosphate into 1-Deoxy-D-xylulose 5-phosphate. The final reaction of the pathway is facilitated by thiazole synthase (encoded by thiG and thiH), which require a thiocarboxy-[ThiS-Protein], 1-deoxy-D-xylulose 5-phosphate and 2-iminoacetate to form 2-((2R,5Z)-2-Carboxy-4-methylthiazol-5(2H)-ylidene)ethyl phosphate for Thiamin Diphosphate Biosynthesis, as well as a ThiS sulfur-carrier protein and water.

Pathway: Thiazole Biosynthesis I (SMP0469911)